bin.107 (ParkinsonLab/Chicken_microbiome): Methane metabolism
Organism: an organism or community that the file does not name
3 reactions.
The model file names no subsystems; reactions are grouped by the subsystem or pathway that their identifiers have in BiGG, VMH, KEGG or MetaCyc, so a group may be only a fragment of its pathway.

1. methanol:NAD+ oxidoreductase, EC 1.1.1.244
   NAD + Methanol <=> H+ + NADH + Formaldehyde  (cytosol)

2. ATP:D-fructose-6-phosphate 1-phosphotransferase, EC 2.7.1.11
   ATP + D-fructose-6-phosphate => ADP + H+ + D-fructose-1,6-bisphosphate  (cytosol)

3. carbon-monoxide,water:ferredoxin oxidoreductase, EC 1.2.7.4
   H2O + 2 Oxidizedferredoxin + CO <=> 3 H+ + CO2 + 2 Reducedferredoxin  (cytosol)